One subsystem of Model Exported from COBRA Toolbox (hongzhonglu/yeast_GEM_multi_omics_analysis), a genome-scale metabolic model of Saccharomyces cerevisiae S288C: 20 reactions and 12 genes.

1. adenosylmethionine decarboxylase
   H+ + S-adenosyl-L-methionine → CO2 + S-adenosylmethioninamine  (cytoplasm)
   Genes: SPE2 [YOL052C]

2. spermidine synthase
   putrescine + S-adenosylmethioninamine → 5'-S-methyl-5'-thioadenosine + H+ + spermidine  (cytoplasm)
   Genes: SPE3 [YPR069C]

3. deoxyhypusine synthase, cytosolic/mitochondrial
   H2O + spermidine + ubiquinone-6 → 4-aminobutanal + trimethylenediamine + ubiquinol-6  (cytoplasm)
   Genes: DYS1 [YHR068W]

4. spermine synthase
   S-adenosylmethioninamine + spermidine → 5'-S-methyl-5'-thioadenosine + H+ + spermine  (cytoplasm)
   Genes: SPE4 [YLR146C]

5. poylamine oxidase
   H2O + oxygen + spermine → 3-aminopropanal + hydrogen peroxide + spermidine  (cytoplasm)
   Genes: FMS1 [YMR020W]

6. spermidine acetyltransferase
   acetyl-CoA + spermidine → CoA + H+ + N(1)-acetylspermidine  (cytoplasm)

7. diamine transaminase
   acetyl-CoA + spermine → CoA + H+ + N(1)-acetylspermine  (cytoplasm)
   Genes: PAA1 [YDR071C]

8. L-erythro-4-hydroxyglutamate:2-oxoglutarate aminotransferase
   2-oxoglutarate + erythro-4-hydroxy-L-glutamic acid → 4-hydroxy-2-oxoglutarate + L-glutamate  (cytoplasm)
   Genes: AAT2 [YLR027C]

9. glutamate 5-kinase
   ATP + L-glutamate → ADP + L-gamma-glutamyl phosphate  (cytoplasm)
   Genes: PRO1 [YDR300C]

10. glutamate-5-semialdehyde dehydrogenase
   H+ + L-gamma-glutamyl phosphate + NADPH → L-glutamic 5-semialdehyde + NADP(+) + phosphate  (cytoplasm)
   Genes: PRO2 [YOR323C]

11. L-glutamate 5-semialdehyde dehydratase
   L-glutamic 5-semialdehyde ⇌ 1-pyrroline-5-carboxylate + H+ + H2O  (cytoplasm)

12. pyrroline-5-carboxylate reductase
   1-pyrroline-5-carboxylate + 2 H+ + NADPH → L-proline + NADP(+)  (cytoplasm)
   Genes: PRO3 [YER023W]

13. L-erythro-4-hydroxyglutamate:2-oxoglutarate aminotransferase
   2-oxoglutarate + erythro-4-hydroxy-L-glutamic acid → 4-hydroxy-2-oxoglutarate + L-glutamate  (cytoplasm)
   Genes: AAT2 [YLR027C]

14. ornithine decarboxylase
   H+ + ornithine → CO2 + putrescine  (cytoplasm)
   Genes: SPE1 [YKL184W]

15. ornithine transaminase
   2-oxoglutarate + ornithine → L-glutamate + L-glutamic 5-semialdehyde  (cytoplasm)
   Genes: CAR2 [YLR438W]

16. L-1-pyrroline-3-hydroxy-5-carboxylate spontaneous conversion to L-4-hydroxyglutamate semialdehyde
   1-pyrroline-3-hydroxy-5-carboxylic acid + H+ + H2O → L-4-hydroxyglutamic semialdehyde  (cytoplasm)

17. R07420
   N-phosphocreatine → phosphate + creatinine  (cytoplasm)

18. ATP:L-arginine Nomega-phosphotransferase
   ADP + H+ + N(omega)-phospho-L-arginine ⇌ ATP + L-arginine  (cytoplasm)

19. L-hydroxyproline reductase (NADP)
   1-pyrroline-3-hydroxy-5-carboxylic acid + 2 H+ + NADPH → NADP(+) + trans-4-hydroxy-L-proline  (cytoplasm)
   Genes: PRO3 [YER023W]

20. trans-4-hydroxy-L-proline dehydrogenase
   NAD + trans-4-hydroxy-L-proline ⇌ 1-pyrroline-3-hydroxy-5-carboxylic acid + 2 H+ + NADH  (cytoplasm)
   Genes: PRO3 [YER023W]
   Note: New rxns from databases curation (PR #304)

Genes: SPE2, DYS1, PRO1, PRO2, AAT2, PRO3, SPE1, CAR2, FMS1, SPE3, SPE4, PAA1

Subsystem: Arginine and proline metabolism